Klebsiella_pneumoniae_MGH_78578_SEED_model (yw595/SEED): Glycolate, glyoxylate interconversions
Organism: Klebsiella pneumoniae subsp. pneumoniae MGH 78578
6 reactions and 3 genes.

- H2O + NAD + Glycolaldehyde <=> NADH + 2 H+ + Glycolate in the cytosol. glycolaldehyde:NAD+ oxidoreductase (EC 1.2.1.21), encoded by peg.1505.
- NAD + Glycolate <=> NADH + Glyoxalate + H+ in the cytosol. Glycolate:NAD+ oxidoreductase (EC 1.1.1.26), encoded by peg.1073.
- NADP + Glycolate <=> NADPH + Glyoxalate + H+ in the cytosol. Glycolate:NADP+ oxidoreductase (EC 1.1.1.79), encoded by peg.1073.
- NAD + Glycerate <=> NADH + H+ + Hydroxypyruvate in the cytosol. D-Glycerate:NADP+ 2-oxidoreductase (EC 1.1.1.26), encoded by peg.1073.
- NADP + Glycerate <=> NADPH + H+ + Hydroxypyruvate in the cytosol. D-Glycerate:NADP+ 2-oxidoreductase (EC 1.1.1.79), encoded by peg.1073.
- H2O + 2-Phosphoglycolate => Phosphate + H+ + Glycolate in the cytosol. 2-Phosphoglycolate phosphohydrolase (EC 3.1.3.18), encoded by peg.3798.

Genes: peg.1505, peg.1073, peg.3798